One subsystem of Model Exported from COBRA Toolbox (hongzhonglu/yeast_GEM_multi_omics_analysis), a genome-scale metabolic model of Saccharomyces cerevisiae S288C: 7 reactions and 3 genes.

1. catalase
   2 hydrogen peroxide → 2 H2O + oxygen  (cytoplasm)
   Genes: CTT1 [YGR088W]
   Note: KEGG ID curated (PR #220)

2. formate dehydrogenase
   formate + NAD → carbon dioxide + NADH  (cytoplasm)
   Genes: FDH1 [YOR388C]

3. 2-phosphoglycolate phosphohydrolase
   H2O + 2-phosphoglycolate → phosphate + glycolate  (cytoplasm)

4. Glycolate:NAD+ oxidoreductase
   NAD + glycolate ⇌ glyoxylate + H+ + NADH  (cytoplasm)
   Genes: GOR1 [YNL274C]
   Note: added after new annotation (PR #142)

5. 3-oxalomalate glyoxylate-lyase (oxaloacetate-forming)
   3-oxalomalate(3-) ⇌ glyoxylate + oxaloacetate  (cytoplasm)

6. seed:rxn00681
   coenzyme A + H+ + 2-hydroxyglutarate ⇌ glyoxylate + H2O + propionyl-CoA  (cytoplasm)
   Note: metabolites observed in metabolomics data (PR #156) | model.S(400,3932) curated (PR #222) | model.S(601,3932) curated (PR #222) | model.S(610,3932) curated (PR #222)

7. malate/beta-methylmalate synthase
   glyoxylate + H2O + propionyl-CoA → coenzyme A + H+ + (2R,3S)-3-methylmalate  (cytoplasm)
   Note: metabolites observed in metabolomics data (PR #156)

Subsystem: Glyoxylate and dicarboxylate metabolism